modelKMX_Amylase (edkerk/pcSecYeastSpecies): Transport (part 35 of 102)
Organism: an organism or community that the file does not name
21476 reactions and 269 genes.
The model file names no subsystems; reactions are grouped by the subsystem or pathway that their identifiers have in BiGG, VMH, KEGG or MetaCyc, so a group may be only a fragment of its pathway.

- KLMA_20068_OG_M1_M8_COP_coated [endoplasmic reticulum] => KLMA 20068 OG M1 M8 COP coated [cytoplasm]. KLMA_20068_OG_M1_M8_COPII_common_ERGLA_Sec12p_Sar1p_Sec23p_Sec24p_Erv29p COPII formation, no gene assigned.
- H2O [cytoplasm] + GTP [cytoplasm] + KLMA 20068 OG M1 M8 COP coated [cytoplasm] => H+ [cytoplasm] + phosphate [cytoplasm] + GDP [cytoplasm] + KLMA 20068 OG M1 M8[Golgi] [Golgi]. KLMA_20068_OG_M1_M8_COPII_common_ERGLA_Ypt1p_Uso1p_bug1p_Bet3p_Bet5p_Trs20p_Trs23p_Trs31p_Trs33p COPII fusion, no gene assigned.
- 5 H2O[endoplasmic reticulum] + 5 ATP [endoplasmic reticulum] + KLMA_20068_OG_M1_M9 [endoplasmic reticulum] => 5 H+[endoplasmic reticulum] + 5 phosphate [endoplasmic reticulum] + 5 ADP [endoplasmic reticulum] + KLMA_20068_OG_M1_M9_misf [endoplasmic reticulum]. KLMA 20068 OG M1 M9 ERAD misfold sec Kar2p complex, no gene assigned.
- 3 H2O[endoplasmic reticulum] + KLMA_20068_OG_M1_M9_misf_G1 [endoplasmic reticulum] => 3 D-mannose [endoplasmic reticulum] + KLMA_20068_OG_M1_M9_misf_G2 [endoplasmic reticulum]. KLMA_20068_OG_M1_M9_ER demanosylation_s_ERAD3A_sec_Mns1p_complex, no gene assigned.
- 3 H2O[endoplasmic reticulum] + KLMA_20068_OG_M1_M9_misf_G2 [endoplasmic reticulum] => 3 D-mannose [endoplasmic reticulum] + KLMA_20068_OG_M1_M9_misf_G3 [endoplasmic reticulum]. KLMA_20068_OG_M1_M9_ERNG_FL_NG_Htm1p_Pdi1P complex ER demanosylation, no gene assigned.
- 50 H2O[endoplasmic reticulum] + 50 ATP [endoplasmic reticulum] + KLMA_20068_OG_M1_M9_misf2 [endoplasmic reticulum] => 50 H+[endoplasmic reticulum] + 50 phosphate [endoplasmic reticulum] + 50 ADP [endoplasmic reticulum] + KLMA_20068_OG_M1_M9_misfolding_acc [endoplasmic reticulum]. KLMA 20068 OG M1 M9 cycle accumulation sec acc kar2p complex, no gene assigned.
- H2O[endoplasmic reticulum] + KLMA_20353_G3M9 [endoplasmic reticulum] => D-glucose[endoplasmic reticulum] + KLMA_20353_G2M9 [endoplasmic reticulum]. KLMA_20353_ERNG_FLI_NG_Cwh41p_complex ER Glycan trimming I, no gene assigned.
- H2O[endoplasmic reticulum] + KLMA_20353_G2M9 [endoplasmic reticulum] => D-glucose[endoplasmic reticulum] + KLMA_20353_G1M9 [endoplasmic reticulum]. KLMA_20353_ERNG_FLII_NG_Rot2p_complex ER Glycan trimming II, no gene assigned.
- H2O[endoplasmic reticulum] + KLMA_20353_G1M9 [endoplasmic reticulum] => D-glucose[endoplasmic reticulum] + KLMA_20353_M9 [endoplasmic reticulum]. KLMA_20353_ERNG_FLIII_NG_Rot2p_complex ER Glycan trimming III, no gene assigned.
- H2O[endoplasmic reticulum] + KLMA_20353_M9 [endoplasmic reticulum] => D-mannose [endoplasmic reticulum] + KLMA_20353_M8 [endoplasmic reticulum]. KLMA_20353_ERNG_FLIV_NG_Mns1p_complex ER demanosylation I, no gene assigned.
- H2O[endoplasmic reticulum] + GTP [endoplasmic reticulum] + KLMA_20353_M8 [endoplasmic reticulum] => H+[endoplasmic reticulum] + GDP [endoplasmic reticulum] + phosphate [endoplasmic reticulum] + KLMA_20353_M8_COP_coated [endoplasmic reticulum]. KLMA_20353_M8_s_COPII_normal_ERGL1A_sec_Sec12p_Sar1p_Sec23p_Sec24p_Erv29p_Bet1p_Bos1p_complex Pre budding complex forming for soluble proteins, no gene assigned.
- KLMA_20353_M8_COP_coated [endoplasmic reticulum] => KLMA 20353 M8 COP coated [cytoplasm]. KLMA_20353_M8_COPII_common_ERGLA_Sec12p_Sar1p_Sec23p_Sec24p_Erv29p COPII formation, no gene assigned.
- H2O [cytoplasm] + GTP [cytoplasm] + KLMA 20353 M8 COP coated [cytoplasm] => H+ [cytoplasm] + phosphate [cytoplasm] + GDP [cytoplasm] + KLMA 20353 M8[Golgi] [Golgi]. KLMA_20353_M8_COPII_common_ERGLA_Ypt1p_Uso1p_bug1p_Bet3p_Bet5p_Trs20p_Trs23p_Trs31p_Trs33p COPII fusion, no gene assigned.
- 10 H2O[endoplasmic reticulum] + 10 ATP [endoplasmic reticulum] + KLMA_20353_M9 [endoplasmic reticulum] => 10 H+[endoplasmic reticulum] + 10 phosphate [endoplasmic reticulum] + 10 ADP [endoplasmic reticulum] + KLMA_20353_M9_misf [endoplasmic reticulum]. KLMA 20353 M9 ERAD misfold sec Kar2p complex, no gene assigned.
- 6-O-2-O-((2-aminoethyl)phosphoryl)-alpha-D-mannosyl-(1-2)-{alpha-D-mannosyl-2-O-((2-aminoethyl)phosphoryl)-(1-2)-alpha-D-mannosyl-(1-6)-2-O-((2-aminoethyl)phosphoryl)-alpha-D-mannosyl-(1-4)-alpha-D-glucosaminyl}-O-acyl-1-phosphatidyl-1D-myo-inositol [endoplasmic reticulum] + KLMA_50394 [endoplasmic reticulum] => H2O[endoplasmic reticulum] + KLMA_50394_GPI_G1 [endoplasmic reticulum]. KLMA_50394_GPI_the luminal part of the protein is attached to a GPI anchor via a phosphoethanolaminethe luminal part of the protein is attached to a GPI anchor via a phosphoethanolamine_GPIR_complex, no gene assigned.
- KLMA_50394_GPI_G1 [endoplasmic reticulum] => palmitate [endoplasmic reticulum membrane] + KLMA_50394_GPI_G2 [endoplasmic reticulum]. KLMA_50394_GPI_removes the acyl chain from the inositol_Bst1p, no gene assigned.
- H2O[endoplasmic reticulum] + KLMA_50394_GPI_G2 [endoplasmic reticulum] => oleate [endoplasmic reticulum] + KLMA_50394_GPI_G3 [endoplasmic reticulum]. KLMA_50394_GPI_removal of the unsaturated acyl chain at the sn-2 position of diacylglycerol to form lyso-GPI_Per1p, no gene assigned.
- H2O[endoplasmic reticulum] + KLMA_20353_M9_misf_G1 [endoplasmic reticulum] => D-mannose [endoplasmic reticulum] + KLMA_20353_M9_misf_G2 [endoplasmic reticulum]. KLMA_20353_M9_ER demanosylation_s_ERAD3A_sec_Mns1p_complex, no gene assigned.
- H2O[endoplasmic reticulum] + KLMA_20353_M9_misf_G2 [endoplasmic reticulum] => D-mannose [endoplasmic reticulum] + KLMA_20353_M9_misf_G3 [endoplasmic reticulum]. KLMA_20353_M9_ERNG_FL_NG_Htm1p_Pdi1P complex ER demanosylation, no gene assigned.
- 100 H2O[endoplasmic reticulum] + 100 ATP [endoplasmic reticulum] + KLMA_20353_M9_misf2 [endoplasmic reticulum] => 100 H+[endoplasmic reticulum] + 100 phosphate [endoplasmic reticulum] + 100 ADP [endoplasmic reticulum] + KLMA_20353_M9_misfolding_acc [endoplasmic reticulum]. KLMA 20353 M9 cycle accumulation sec acc kar2p complex, no gene assigned.
- H2O[endoplasmic reticulum] + KLMA_20382_G3M9 [endoplasmic reticulum] => D-glucose[endoplasmic reticulum] + KLMA_20382_G2M9 [endoplasmic reticulum]. KLMA_20382_ERNG_FLI_NG_Cwh41p_complex ER Glycan trimming I, no gene assigned.
- H2O[endoplasmic reticulum] + KLMA_20382_G2M9 [endoplasmic reticulum] => D-glucose[endoplasmic reticulum] + KLMA_20382_G1M9 [endoplasmic reticulum]. KLMA_20382_ERNG_FLII_NG_Rot2p_complex ER Glycan trimming II, no gene assigned.
- H2O[endoplasmic reticulum] + KLMA_20382_G1M9 [endoplasmic reticulum] => D-glucose[endoplasmic reticulum] + KLMA_20382_M9 [endoplasmic reticulum]. KLMA_20382_ERNG_FLIII_NG_Rot2p_complex ER Glycan trimming III, no gene assigned.
- H2O[endoplasmic reticulum] + KLMA_20382_M9 [endoplasmic reticulum] => D-mannose [endoplasmic reticulum] + KLMA_20382_M8 [endoplasmic reticulum]. KLMA_20382_ERNG_FLIV_NG_Mns1p_complex ER demanosylation I, no gene assigned.
- H2O[endoplasmic reticulum] + GTP [endoplasmic reticulum] + KLMA_20382_M8 [endoplasmic reticulum] => H+[endoplasmic reticulum] + GDP [endoplasmic reticulum] + phosphate [endoplasmic reticulum] + KLMA_20382_M8_COP_coated [endoplasmic reticulum]. KLMA_20382_M8_COPII_TransM_ERGL1B_sec_Sec12p_Sar1p_Sec23p_Sec24p_Bet1p_Bos1p_complex Pre budding complex forming for soluble proteins, no gene assigned.
- KLMA_20382_M8_COP_coated [endoplasmic reticulum] => KLMA 20382 M8 COP coated [cytoplasm]. KLMA_20382_M8_COPII_common_ERGLA_Sec12p_Sar1p_Sec23p_Sec24p_Erv29p COPII formation, no gene assigned.
- H2O [cytoplasm] + GTP [cytoplasm] + KLMA 20382 M8 COP coated [cytoplasm] => H+ [cytoplasm] + phosphate [cytoplasm] + GDP [cytoplasm] + KLMA 20382 M8[Golgi] [Golgi]. KLMA_20382_M8_COPII_common_ERGLA_Ypt1p_Uso1p_bug1p_Bet3p_Bet5p_Trs20p_Trs23p_Trs31p_Trs33p COPII fusion, no gene assigned.
- 7 H2O[endoplasmic reticulum] + 7 ATP [endoplasmic reticulum] + KLMA_20382_M9 [endoplasmic reticulum] => 7 H+[endoplasmic reticulum] + 7 phosphate [endoplasmic reticulum] + 7 ADP [endoplasmic reticulum] + KLMA_20382_M9_misf [endoplasmic reticulum]. KLMA 20382 M9 ERAD misfold sec Kar2p complex, no gene assigned.
- H2O[endoplasmic reticulum] + KLMA_20382_M9_misf_G1 [endoplasmic reticulum] => D-mannose [endoplasmic reticulum] + KLMA_20382_M9_misf_G2 [endoplasmic reticulum]. KLMA_20382_M9_ER demanosylation_s_ERAD3A_sec_Mns1p_complex, no gene assigned.
- H2O[endoplasmic reticulum] + KLMA_20382_M9_misf_G2 [endoplasmic reticulum] => D-mannose [endoplasmic reticulum] + KLMA_20382_M9_misf_G3 [endoplasmic reticulum]. KLMA_20382_M9_ERNG_FL_NG_Htm1p_Pdi1P complex ER demanosylation, no gene assigned.
- 70 H2O[endoplasmic reticulum] + 70 ATP [endoplasmic reticulum] + KLMA_20382_M9_misf2 [endoplasmic reticulum] => 70 H+[endoplasmic reticulum] + 70 phosphate [endoplasmic reticulum] + 70 ADP [endoplasmic reticulum] + KLMA_20382_M9_misfolding_acc [endoplasmic reticulum]. KLMA 20382 M9 cycle accumulation sec acc kar2p complex, no gene assigned.
- 2 H2O[endoplasmic reticulum] + KLMA_20497_G3M9 [endoplasmic reticulum] => 2 D-glucose[endoplasmic reticulum] + KLMA_20497_G2M9 [endoplasmic reticulum]. KLMA_20497_ERNG_FLI_NG_Cwh41p_complex ER Glycan trimming I, no gene assigned.
- 2 H2O[endoplasmic reticulum] + KLMA_20497_G2M9 [endoplasmic reticulum] => 2 D-glucose[endoplasmic reticulum] + KLMA_20497_G1M9 [endoplasmic reticulum]. KLMA_20497_ERNG_FLII_NG_Rot2p_complex ER Glycan trimming II, no gene assigned.
- 2 H2O[endoplasmic reticulum] + KLMA_20497_G1M9 [endoplasmic reticulum] => 2 D-glucose[endoplasmic reticulum] + KLMA_20497_M9 [endoplasmic reticulum]. KLMA_20497_ERNG_FLIII_NG_Rot2p_complex ER Glycan trimming III, no gene assigned.
- 2 H2O[endoplasmic reticulum] + KLMA_20497_M9 [endoplasmic reticulum] => 2 D-mannose [endoplasmic reticulum] + KLMA_20497_M8 [endoplasmic reticulum]. KLMA_20497_ERNG_FLIV_NG_Mns1p_complex ER demanosylation I, no gene assigned.
- H2O[endoplasmic reticulum] + GTP [endoplasmic reticulum] + KLMA_20497_M8 [endoplasmic reticulum] => H+[endoplasmic reticulum] + GDP [endoplasmic reticulum] + phosphate [endoplasmic reticulum] + KLMA_20497_M8_COP_coated [endoplasmic reticulum]. KLMA_20497_M8_COPII_TransM_ERGL1B_sec_Sec12p_Sar1p_Sec23p_Sec24p_Bet1p_Bos1p_complex Pre budding complex forming for soluble proteins, no gene assigned.
- KLMA_20497_M8_COP_coated [endoplasmic reticulum] => KLMA 20497 M8 COP coated [cytoplasm]. KLMA_20497_M8_COPII_common_ERGLA_Sec12p_Sar1p_Sec23p_Sec24p_Erv29p COPII formation, no gene assigned.
- H2O [cytoplasm] + GTP [cytoplasm] + KLMA 20497 M8 COP coated [cytoplasm] => H+ [cytoplasm] + phosphate [cytoplasm] + GDP [cytoplasm] + KLMA 20497 M8[Golgi] [Golgi]. KLMA_20497_M8_COPII_common_ERGLA_Ypt1p_Uso1p_bug1p_Bet3p_Bet5p_Trs20p_Trs23p_Trs31p_Trs33p COPII fusion, no gene assigned.
- 10 H2O[endoplasmic reticulum] + 10 ATP [endoplasmic reticulum] + KLMA_20497_M9 [endoplasmic reticulum] => 10 H+[endoplasmic reticulum] + 10 phosphate [endoplasmic reticulum] + 10 ADP [endoplasmic reticulum] + KLMA_20497_M9_misf [endoplasmic reticulum]. KLMA 20497 M9 ERAD misfold sec Kar2p complex, no gene assigned.
- 2 H2O[endoplasmic reticulum] + KLMA_20497_M9_misf_G1 [endoplasmic reticulum] => 2 D-mannose [endoplasmic reticulum] + KLMA_20497_M9_misf_G2 [endoplasmic reticulum]. KLMA_20497_M9_ER demanosylation_s_ERAD3A_sec_Mns1p_complex, no gene assigned.
- 2 H2O[endoplasmic reticulum] + KLMA_20497_M9_misf_G2 [endoplasmic reticulum] => 2 D-mannose [endoplasmic reticulum] + KLMA_20497_M9_misf_G3 [endoplasmic reticulum]. KLMA_20497_M9_ERNG_FL_NG_Htm1p_Pdi1P complex ER demanosylation, no gene assigned.
- 100 H2O[endoplasmic reticulum] + 100 ATP [endoplasmic reticulum] + KLMA_20497_M9_misf2 [endoplasmic reticulum] => 100 H+[endoplasmic reticulum] + 100 phosphate [endoplasmic reticulum] + 100 ADP [endoplasmic reticulum] + KLMA_20497_M9_misfolding_acc [endoplasmic reticulum]. KLMA 20497 M9 cycle accumulation sec acc kar2p complex, no gene assigned.
- 4 H2O[endoplasmic reticulum] + KLMA_20518_G3M9 [endoplasmic reticulum] => 4 D-glucose[endoplasmic reticulum] + KLMA_20518_G2M9 [endoplasmic reticulum]. KLMA_20518_ERNG_FLI_NG_Cwh41p_complex ER Glycan trimming I, no gene assigned.
- 4 H2O[endoplasmic reticulum] + KLMA_20518_G2M9 [endoplasmic reticulum] => 4 D-glucose[endoplasmic reticulum] + KLMA_20518_G1M9 [endoplasmic reticulum]. KLMA_20518_ERNG_FLII_NG_Rot2p_complex ER Glycan trimming II, no gene assigned.
- 4 H2O[endoplasmic reticulum] + KLMA_20518_G1M9 [endoplasmic reticulum] => 4 D-glucose[endoplasmic reticulum] + KLMA_20518_M9 [endoplasmic reticulum]. KLMA_20518_ERNG_FLIII_NG_Rot2p_complex ER Glycan trimming III, no gene assigned.
- 4 H2O[endoplasmic reticulum] + KLMA_20518_M9 [endoplasmic reticulum] => 4 D-mannose [endoplasmic reticulum] + KLMA_20518_M8 [endoplasmic reticulum]. KLMA_20518_ERNG_FLIV_NG_Mns1p_complex ER demanosylation I, no gene assigned.
- H2O[endoplasmic reticulum] + GTP [endoplasmic reticulum] + KLMA_20518_M8 [endoplasmic reticulum] => H+[endoplasmic reticulum] + GDP [endoplasmic reticulum] + phosphate [endoplasmic reticulum] + KLMA_20518_M8_COP_coated [endoplasmic reticulum]. KLMA_20518_M8_COPII_TransM_ERGL1B_sec_Sec12p_Sar1p_Sec23p_Sec24p_Bet1p_Bos1p_complex Pre budding complex forming for soluble proteins, no gene assigned.
- KLMA_20518_M8_COP_coated [endoplasmic reticulum] => KLMA 20518 M8 COP coated [cytoplasm]. KLMA_20518_M8_COPII_common_ERGLA_Sec12p_Sar1p_Sec23p_Sec24p_Erv29p COPII formation, no gene assigned.
- H2O [cytoplasm] + GTP [cytoplasm] + KLMA 20518 M8 COP coated [cytoplasm] => H+ [cytoplasm] + phosphate [cytoplasm] + GDP [cytoplasm] + KLMA 20518 M8[Golgi] [Golgi]. KLMA_20518_M8_COPII_common_ERGLA_Ypt1p_Uso1p_bug1p_Bet3p_Bet5p_Trs20p_Trs23p_Trs31p_Trs33p COPII fusion, no gene assigned.
- 12 H2O[endoplasmic reticulum] + 12 ATP [endoplasmic reticulum] + KLMA_20518_M9 [endoplasmic reticulum] => 12 H+[endoplasmic reticulum] + 12 phosphate [endoplasmic reticulum] + 12 ADP [endoplasmic reticulum] + KLMA_20518_M9_misf [endoplasmic reticulum]. KLMA 20518 M9 ERAD misfold sec Kar2p complex, no gene assigned.
- 4 H2O[endoplasmic reticulum] + KLMA_20518_M9_misf_G1 [endoplasmic reticulum] => 4 D-mannose [endoplasmic reticulum] + KLMA_20518_M9_misf_G2 [endoplasmic reticulum]. KLMA_20518_M9_ER demanosylation_s_ERAD3A_sec_Mns1p_complex, no gene assigned.
- 4 H2O[endoplasmic reticulum] + KLMA_20518_M9_misf_G2 [endoplasmic reticulum] => 4 D-mannose [endoplasmic reticulum] + KLMA_20518_M9_misf_G3 [endoplasmic reticulum]. KLMA_20518_M9_ERNG_FL_NG_Htm1p_Pdi1P complex ER demanosylation, no gene assigned.
- 120 H2O[endoplasmic reticulum] + 120 ATP [endoplasmic reticulum] + KLMA_20518_M9_misf2 [endoplasmic reticulum] => 120 H+[endoplasmic reticulum] + 120 phosphate [endoplasmic reticulum] + 120 ADP [endoplasmic reticulum] + KLMA_20518_M9_misfolding_acc [endoplasmic reticulum]. KLMA 20518 M9 cycle accumulation sec acc kar2p complex, no gene assigned.
- 6 H2O[endoplasmic reticulum] + 6 ATP [endoplasmic reticulum] + KLMA_20562 [endoplasmic reticulum] => 6 H+[endoplasmic reticulum] + 6 phosphate [endoplasmic reticulum] + 6 ADP [endoplasmic reticulum] + KLMA_20562_misf [endoplasmic reticulum]. KLMA 20562 ERAD misfold sec Kar2p complex, no gene assigned.
- 60 H2O[endoplasmic reticulum] + 60 ATP [endoplasmic reticulum] + KLMA_20562_misf2 [endoplasmic reticulum] => 60 H+[endoplasmic reticulum] + 60 phosphate [endoplasmic reticulum] + 60 ADP [endoplasmic reticulum] + KLMA_20562_misfolding_acc [endoplasmic reticulum]. KLMA 20562 cycle accumulation sec acc kar2p complex, no gene assigned.
- H2O[endoplasmic reticulum] + GTP [endoplasmic reticulum] + KLMA_20562 [endoplasmic reticulum] => H+[endoplasmic reticulum] + GDP [endoplasmic reticulum] + phosphate [endoplasmic reticulum] + KLMA_20562_COP_coated [endoplasmic reticulum]. KLMA_20562_s_COPII_normal_ERGL1A_sec_Sec12p_Sar1p_Sec23p_Sec24p_Erv29p_Bet1p_Bos1p_complex Pre budding complex forming for soluble proteins, no gene assigned.
- KLMA_20562_COP_coated [endoplasmic reticulum] => KLMA 20562 COP coated [cytoplasm]. KLMA_20562_COPII_common_ERGLA_Sec12p_Sar1p_Sec23p_Sec24p_Erv29p COPII formation, no gene assigned.
- H2O [cytoplasm] + GTP [cytoplasm] + KLMA 20562 COP coated [cytoplasm] => H+ [cytoplasm] + phosphate [cytoplasm] + GDP [cytoplasm] + KLMA_20562[Golgi] [Golgi]. KLMA_20562_COPII_common_ERGLA_Ypt1p_Uso1p_bug1p_Bet3p_Bet5p_Trs20p_Trs23p_Trs31p_Trs33p COPII fusion, no gene assigned.
- 13.775 H2O[endoplasmic reticulum] + 13.775 ATP [endoplasmic reticulum] + KLMA_20667 [endoplasmic reticulum] => 13.775 H+[endoplasmic reticulum] + 13.775 phosphate [endoplasmic reticulum] + 13.775 ADP [endoplasmic reticulum] + KLMA_20667_Kar2ATPcplx [endoplasmic reticulum]. KLMA_20667_DSB_PDI_BIP_NEFS_complex Formation of folding complex with Kar2ATP and disulfide bond formation, no gene assigned.
- 5 H2O[endoplasmic reticulum] + KLMA_20667_DSB_G3M9 [endoplasmic reticulum] => 5 D-glucose[endoplasmic reticulum] + KLMA_20667_DSB_G2M9 [endoplasmic reticulum]. KLMA_20667_DSB_ERNG_FLI_NG_Cwh41p_complex ER Glycan trimming I, no gene assigned.
- 5 H2O[endoplasmic reticulum] + KLMA_20667_DSB_G2M9 [endoplasmic reticulum] => 5 D-glucose[endoplasmic reticulum] + KLMA_20667_DSB_G1M9 [endoplasmic reticulum]. KLMA_20667_DSB_ERNG_FLII_NG_Rot2p_complex ER Glycan trimming II, no gene assigned.
- 5 H2O[endoplasmic reticulum] + KLMA_20667_DSB_G1M9 [endoplasmic reticulum] => 5 D-glucose[endoplasmic reticulum] + KLMA_20667_DSB_M9 [endoplasmic reticulum]. KLMA_20667_DSB_ERNG_FLIII_NG_Rot2p_complex ER Glycan trimming III, no gene assigned.
- 5 H2O[endoplasmic reticulum] + KLMA_20667_DSB_M9 [endoplasmic reticulum] => 5 D-mannose [endoplasmic reticulum] + KLMA_20667_DSB_M8 [endoplasmic reticulum]. KLMA_20667_DSB_ERNG_FLIV_NG_Mns1p_complex ER demanosylation I, no gene assigned.
- H2O[endoplasmic reticulum] + GTP [endoplasmic reticulum] + KLMA_20667_DSB_M8 [endoplasmic reticulum] => H+[endoplasmic reticulum] + GDP [endoplasmic reticulum] + phosphate [endoplasmic reticulum] + KLMA_20667_DSB_M8_COP_coated [endoplasmic reticulum]. KLMA_20667_DSB_M8_s_COPII_normal_ERGL1A_sec_Sec12p_Sar1p_Sec23p_Sec24p_Erv29p_Bet1p_Bos1p_complex Pre budding complex forming for soluble proteins, no gene assigned.
- KLMA_20667_DSB_M8_COP_coated [endoplasmic reticulum] => KLMA 20667 DSB M8 COP coated [cytoplasm]. KLMA_20667_DSB_M8_COPII_common_ERGLA_Sec12p_Sar1p_Sec23p_Sec24p_Erv29p COPII formation, no gene assigned.
- H2O [cytoplasm] + GTP [cytoplasm] + KLMA 20667 DSB M8 COP coated [cytoplasm] => H+ [cytoplasm] + phosphate [cytoplasm] + GDP [cytoplasm] + KLMA 20667 DSB M8[Golgi] [Golgi]. KLMA_20667_DSB_M8_COPII_common_ERGLA_Ypt1p_Uso1p_bug1p_Bet3p_Bet5p_Trs20p_Trs23p_Trs31p_Trs33p COPII fusion, no gene assigned.
- 14 H2O[endoplasmic reticulum] + 14 ATP [endoplasmic reticulum] + KLMA_20667_DSB_M9 [endoplasmic reticulum] => 14 H+[endoplasmic reticulum] + 14 phosphate [endoplasmic reticulum] + 14 ADP [endoplasmic reticulum] + KLMA_20667_DSB_M9_misf [endoplasmic reticulum]. KLMA 20667 DSB M9 ERAD misfold sec Kar2p complex, no gene assigned.
- 5 H2O[endoplasmic reticulum] + 5 ATP [endoplasmic reticulum] + KLMA_30141 [endoplasmic reticulum] => 5 H+[endoplasmic reticulum] + 5 phosphate [endoplasmic reticulum] + 5 ADP [endoplasmic reticulum] + KLMA_30141_misf [endoplasmic reticulum]. KLMA 30141 ERAD misfold sec Kar2p complex, no gene assigned.
- 50 H2O[endoplasmic reticulum] + 50 ATP [endoplasmic reticulum] + KLMA_30141_misf2 [endoplasmic reticulum] => 50 H+[endoplasmic reticulum] + 50 phosphate [endoplasmic reticulum] + 50 ADP [endoplasmic reticulum] + KLMA_30141_misfolding_acc [endoplasmic reticulum]. KLMA 30141 cycle accumulation sec acc kar2p complex, no gene assigned.
- H2O[endoplasmic reticulum] + GTP [endoplasmic reticulum] + KLMA_30141 [endoplasmic reticulum] => H+[endoplasmic reticulum] + GDP [endoplasmic reticulum] + phosphate [endoplasmic reticulum] + KLMA_30141_COP_coated [endoplasmic reticulum]. KLMA_30141_COPII_TransM_ERGL1B_sec_Sec12p_Sar1p_Sec23p_Sec24p_Bet1p_Bos1p_complex Pre budding complex forming for soluble proteins, no gene assigned.
- KLMA_30141_COP_coated [endoplasmic reticulum] => KLMA 30141 COP coated [cytoplasm]. KLMA_30141_COPII_common_ERGLA_Sec12p_Sar1p_Sec23p_Sec24p_Erv29p COPII formation, no gene assigned.
- H2O [cytoplasm] + GTP [cytoplasm] + KLMA 30141 COP coated [cytoplasm] => H+ [cytoplasm] + phosphate [cytoplasm] + GDP [cytoplasm] + KLMA_30141[Golgi] [Golgi]. KLMA_30141_COPII_common_ERGLA_Ypt1p_Uso1p_bug1p_Bet3p_Bet5p_Trs20p_Trs23p_Trs31p_Trs33p COPII fusion, no gene assigned.
- 5 H2O[endoplasmic reticulum] + 5 ATP [endoplasmic reticulum] + KLMA_30248 [endoplasmic reticulum] => 5 H+[endoplasmic reticulum] + 5 phosphate [endoplasmic reticulum] + 5 ADP [endoplasmic reticulum] + KLMA_30248_misf [endoplasmic reticulum]. KLMA 30248 ERAD misfold sec Kar2p complex, no gene assigned.
- 50 H2O[endoplasmic reticulum] + 50 ATP [endoplasmic reticulum] + KLMA_30248_misf2 [endoplasmic reticulum] => 50 H+[endoplasmic reticulum] + 50 phosphate [endoplasmic reticulum] + 50 ADP [endoplasmic reticulum] + KLMA_30248_misfolding_acc [endoplasmic reticulum]. KLMA 30248 cycle accumulation sec acc kar2p complex, no gene assigned.
- H2O[endoplasmic reticulum] + GTP [endoplasmic reticulum] + KLMA_30248 [endoplasmic reticulum] => H+[endoplasmic reticulum] + GDP [endoplasmic reticulum] + phosphate [endoplasmic reticulum] + KLMA_30248_COP_coated [endoplasmic reticulum]. KLMA_30248_s_COPII_normal_ERGL1A_sec_Sec12p_Sar1p_Sec23p_Sec24p_Erv29p_Bet1p_Bos1p_complex Pre budding complex forming for soluble proteins, no gene assigned.
- KLMA_30248_COP_coated [endoplasmic reticulum] => KLMA 30248 COP coated [cytoplasm]. KLMA_30248_COPII_common_ERGLA_Sec12p_Sar1p_Sec23p_Sec24p_Erv29p COPII formation, no gene assigned.
- H2O [cytoplasm] + GTP [cytoplasm] + KLMA 30248 COP coated [cytoplasm] => H+ [cytoplasm] + phosphate [cytoplasm] + GDP [cytoplasm] + KLMA_30248[Golgi] [Golgi]. KLMA_30248_COPII_common_ERGLA_Ypt1p_Uso1p_bug1p_Bet3p_Bet5p_Trs20p_Trs23p_Trs31p_Trs33p COPII fusion, no gene assigned.
- 15 H2O[endoplasmic reticulum] + 15 ATP [endoplasmic reticulum] + KLMA_30417 [endoplasmic reticulum] => 15 H+[endoplasmic reticulum] + 15 phosphate [endoplasmic reticulum] + 15 ADP [endoplasmic reticulum] + KLMA_30417_misf [endoplasmic reticulum]. KLMA 30417 ERAD misfold sec Kar2p complex, no gene assigned.
- 150 H2O[endoplasmic reticulum] + 150 ATP [endoplasmic reticulum] + KLMA_30417_misf2 [endoplasmic reticulum] => 150 H+[endoplasmic reticulum] + 150 phosphate [endoplasmic reticulum] + 150 ADP [endoplasmic reticulum] + KLMA_30417_misfolding_acc [endoplasmic reticulum]. KLMA 30417 cycle accumulation sec acc kar2p complex, no gene assigned.
- H2O[endoplasmic reticulum] + GTP [endoplasmic reticulum] + KLMA_30417 [endoplasmic reticulum] => H+[endoplasmic reticulum] + GDP [endoplasmic reticulum] + phosphate [endoplasmic reticulum] + KLMA_30417_COP_coated [endoplasmic reticulum]. KLMA_30417_s_COPII_normal_ERGL1A_sec_Sec12p_Sar1p_Sec23p_Sec24p_Erv29p_Bet1p_Bos1p_complex Pre budding complex forming for soluble proteins, no gene assigned.
- KLMA_30417_COP_coated [endoplasmic reticulum] => KLMA 30417 COP coated [cytoplasm]. KLMA_30417_COPII_common_ERGLA_Sec12p_Sar1p_Sec23p_Sec24p_Erv29p COPII formation, no gene assigned.
- H2O [cytoplasm] + GTP [cytoplasm] + KLMA 30417 COP coated [cytoplasm] => H+ [cytoplasm] + phosphate [cytoplasm] + GDP [cytoplasm] + KLMA_30417[Golgi] [Golgi]. KLMA_30417_COPII_common_ERGLA_Ypt1p_Uso1p_bug1p_Bet3p_Bet5p_Trs20p_Trs23p_Trs31p_Trs33p COPII fusion, no gene assigned.
- 6-O-2-O-((2-aminoethyl)phosphoryl)-alpha-D-mannosyl-(1-2)-{alpha-D-mannosyl-2-O-((2-aminoethyl)phosphoryl)-(1-2)-alpha-D-mannosyl-(1-6)-2-O-((2-aminoethyl)phosphoryl)-alpha-D-mannosyl-(1-4)-alpha-D-glucosaminyl}-O-acyl-1-phosphatidyl-1D-myo-inositol [endoplasmic reticulum] + KLMA_80362 [endoplasmic reticulum] => H2O[endoplasmic reticulum] + KLMA_80362_GPI_G1 [endoplasmic reticulum]. KLMA_80362_GPI_the luminal part of the protein is attached to a GPI anchor via a phosphoethanolaminethe luminal part of the protein is attached to a GPI anchor via a phosphoethanolamine_GPIR_complex, no gene assigned.
- KLMA_80362_GPI_G1 [endoplasmic reticulum] => palmitate [endoplasmic reticulum membrane] + KLMA_80362_GPI_G2 [endoplasmic reticulum]. KLMA_80362_GPI_removes the acyl chain from the inositol_Bst1p, no gene assigned.
- H2O[endoplasmic reticulum] + KLMA_80362_GPI_G2 [endoplasmic reticulum] => oleate [endoplasmic reticulum] + KLMA_80362_GPI_G3 [endoplasmic reticulum]. KLMA_80362_GPI_removal of the unsaturated acyl chain at the sn-2 position of diacylglycerol to form lyso-GPI_Per1p, no gene assigned.
- 8 H2O[endoplasmic reticulum] + 8 ATP [endoplasmic reticulum] + KLMA_30483 [endoplasmic reticulum] => 8 H+[endoplasmic reticulum] + 8 phosphate [endoplasmic reticulum] + 8 ADP [endoplasmic reticulum] + KLMA_30483_misf [endoplasmic reticulum]. KLMA 30483 ERAD misfold sec Kar2p complex, no gene assigned.
- 80 H2O[endoplasmic reticulum] + 80 ATP [endoplasmic reticulum] + KLMA_30483_misf2 [endoplasmic reticulum] => 80 H+[endoplasmic reticulum] + 80 phosphate [endoplasmic reticulum] + 80 ADP [endoplasmic reticulum] + KLMA_30483_misfolding_acc [endoplasmic reticulum]. KLMA 30483 cycle accumulation sec acc kar2p complex, no gene assigned.
- H2O[endoplasmic reticulum] + GTP [endoplasmic reticulum] + KLMA_30483 [endoplasmic reticulum] => H+[endoplasmic reticulum] + GDP [endoplasmic reticulum] + phosphate [endoplasmic reticulum] + KLMA_30483_COP_coated [endoplasmic reticulum]. KLMA_30483_COPII_TransM_ERGL1B_sec_Sec12p_Sar1p_Sec23p_Sec24p_Bet1p_Bos1p_complex Pre budding complex forming for soluble proteins, no gene assigned.
- KLMA_30483_COP_coated [endoplasmic reticulum] => KLMA 30483 COP coated [cytoplasm]. KLMA_30483_COPII_common_ERGLA_Sec12p_Sar1p_Sec23p_Sec24p_Erv29p COPII formation, no gene assigned.
- H2O [cytoplasm] + GTP [cytoplasm] + KLMA 30483 COP coated [cytoplasm] => H+ [cytoplasm] + phosphate [cytoplasm] + GDP [cytoplasm] + KLMA_30483[Golgi] [Golgi]. KLMA_30483_COPII_common_ERGLA_Ypt1p_Uso1p_bug1p_Bet3p_Bet5p_Trs20p_Trs23p_Trs31p_Trs33p COPII fusion, no gene assigned.
- 5 H2O[endoplasmic reticulum] + KLMA_30502_OG_M1_G3M9 [endoplasmic reticulum] => 5 D-glucose[endoplasmic reticulum] + KLMA_30502_OG_M1_G2M9 [endoplasmic reticulum]. KLMA_30502_OG_M1_ERNG_FLI_NG_Cwh41p_complex ER Glycan trimming I, no gene assigned.
- 5 H2O[endoplasmic reticulum] + KLMA_30502_OG_M1_G2M9 [endoplasmic reticulum] => 5 D-glucose[endoplasmic reticulum] + KLMA_30502_OG_M1_G1M9 [endoplasmic reticulum]. KLMA_30502_OG_M1_ERNG_FLII_NG_Rot2p_complex ER Glycan trimming II, no gene assigned.
- 5 H2O[endoplasmic reticulum] + KLMA_30502_OG_M1_G1M9 [endoplasmic reticulum] => 5 D-glucose[endoplasmic reticulum] + KLMA_30502_OG_M1_M9 [endoplasmic reticulum]. KLMA_30502_OG_M1_ERNG_FLIII_NG_Rot2p_complex ER Glycan trimming III, no gene assigned.
- 5 H2O[endoplasmic reticulum] + KLMA_30502_OG_M1_M9 [endoplasmic reticulum] => 5 D-mannose [endoplasmic reticulum] + KLMA_30502_OG_M1_M8 [endoplasmic reticulum]. KLMA_30502_OG_M1_ERNG_FLIV_NG_Mns1p_complex ER demanosylation I, no gene assigned.
- H2O[endoplasmic reticulum] + GTP [endoplasmic reticulum] + KLMA_30502_OG_M1_M8 [endoplasmic reticulum] => H+[endoplasmic reticulum] + GDP [endoplasmic reticulum] + phosphate [endoplasmic reticulum] + KLMA_30502_OG_M1_M8_COP_coated [endoplasmic reticulum]. KLMA_30502_OG_M1_M8_COPII_TransM_ERGL1B_sec_Sec12p_Sar1p_Sec23p_Sec24p_Bet1p_Bos1p_complex Pre budding complex forming for soluble proteins, no gene assigned.
- KLMA_30502_OG_M1_M8_COP_coated [endoplasmic reticulum] => KLMA 30502 OG M1 M8 COP coated [cytoplasm]. KLMA_30502_OG_M1_M8_COPII_common_ERGLA_Sec12p_Sar1p_Sec23p_Sec24p_Erv29p COPII formation, no gene assigned.
- H2O [cytoplasm] + GTP [cytoplasm] + KLMA 30502 OG M1 M8 COP coated [cytoplasm] => H+ [cytoplasm] + phosphate [cytoplasm] + GDP [cytoplasm] + KLMA 30502 OG M1 M8[Golgi] [Golgi]. KLMA_30502_OG_M1_M8_COPII_common_ERGLA_Ypt1p_Uso1p_bug1p_Bet3p_Bet5p_Trs20p_Trs23p_Trs31p_Trs33p COPII fusion, no gene assigned.
- 25 H2O[endoplasmic reticulum] + 25 ATP [endoplasmic reticulum] + KLMA_30502_OG_M1_M9 [endoplasmic reticulum] => 25 H+[endoplasmic reticulum] + 25 phosphate [endoplasmic reticulum] + 25 ADP [endoplasmic reticulum] + KLMA_30502_OG_M1_M9_misf [endoplasmic reticulum]. KLMA 30502 OG M1 M9 ERAD misfold sec Kar2p complex, no gene assigned.
- 5 H2O[endoplasmic reticulum] + KLMA_30502_OG_M1_M9_misf_G1 [endoplasmic reticulum] => 5 D-mannose [endoplasmic reticulum] + KLMA_30502_OG_M1_M9_misf_G2 [endoplasmic reticulum]. KLMA_30502_OG_M1_M9_ER demanosylation_s_ERAD3A_sec_Mns1p_complex, no gene assigned.
- 5 H2O[endoplasmic reticulum] + KLMA_30502_OG_M1_M9_misf_G2 [endoplasmic reticulum] => 5 D-mannose [endoplasmic reticulum] + KLMA_30502_OG_M1_M9_misf_G3 [endoplasmic reticulum]. KLMA_30502_OG_M1_M9_ERNG_FL_NG_Htm1p_Pdi1P complex ER demanosylation, no gene assigned.
- 250 H2O[endoplasmic reticulum] + 250 ATP [endoplasmic reticulum] + KLMA_30502_OG_M1_M9_misf2 [endoplasmic reticulum] => 250 H+[endoplasmic reticulum] + 250 phosphate [endoplasmic reticulum] + 250 ADP [endoplasmic reticulum] + KLMA_30502_OG_M1_M9_misfolding_acc [endoplasmic reticulum]. KLMA 30502 OG M1 M9 cycle accumulation sec acc kar2p complex, no gene assigned.
- H2O[endoplasmic reticulum] + KLMA_30512_G3M9 [endoplasmic reticulum] => D-glucose[endoplasmic reticulum] + KLMA_30512_G2M9 [endoplasmic reticulum]. KLMA_30512_ERNG_FLI_NG_Cwh41p_complex ER Glycan trimming I, no gene assigned.
- H2O[endoplasmic reticulum] + KLMA_30512_G2M9 [endoplasmic reticulum] => D-glucose[endoplasmic reticulum] + KLMA_30512_G1M9 [endoplasmic reticulum]. KLMA_30512_ERNG_FLII_NG_Rot2p_complex ER Glycan trimming II, no gene assigned.
- H2O[endoplasmic reticulum] + KLMA_30512_G1M9 [endoplasmic reticulum] => D-glucose[endoplasmic reticulum] + KLMA_30512_M9 [endoplasmic reticulum]. KLMA_30512_ERNG_FLIII_NG_Rot2p_complex ER Glycan trimming III, no gene assigned.
- H2O[endoplasmic reticulum] + KLMA_30512_M9 [endoplasmic reticulum] => D-mannose [endoplasmic reticulum] + KLMA_30512_M8 [endoplasmic reticulum]. KLMA_30512_ERNG_FLIV_NG_Mns1p_complex ER demanosylation I, no gene assigned.
- H2O[endoplasmic reticulum] + GTP [endoplasmic reticulum] + KLMA_30512_M8 [endoplasmic reticulum] => H+[endoplasmic reticulum] + GDP [endoplasmic reticulum] + phosphate [endoplasmic reticulum] + KLMA_30512_M8_COP_coated [endoplasmic reticulum]. KLMA_30512_M8_COPII_TransM_ERGL1B_sec_Sec12p_Sar1p_Sec23p_Sec24p_Bet1p_Bos1p_complex Pre budding complex forming for soluble proteins, no gene assigned.
- KLMA_30512_M8_COP_coated [endoplasmic reticulum] => KLMA 30512 M8 COP coated [cytoplasm]. KLMA_30512_M8_COPII_common_ERGLA_Sec12p_Sar1p_Sec23p_Sec24p_Erv29p COPII formation, no gene assigned.
- H2O [cytoplasm] + GTP [cytoplasm] + KLMA 30512 M8 COP coated [cytoplasm] => H+ [cytoplasm] + phosphate [cytoplasm] + GDP [cytoplasm] + KLMA 30512 M8[Golgi] [Golgi]. KLMA_30512_M8_COPII_common_ERGLA_Ypt1p_Uso1p_bug1p_Bet3p_Bet5p_Trs20p_Trs23p_Trs31p_Trs33p COPII fusion, no gene assigned.
- 8 H2O[endoplasmic reticulum] + 8 ATP [endoplasmic reticulum] + KLMA_30512_M9 [endoplasmic reticulum] => 8 H+[endoplasmic reticulum] + 8 phosphate [endoplasmic reticulum] + 8 ADP [endoplasmic reticulum] + KLMA_30512_M9_misf [endoplasmic reticulum]. KLMA 30512 M9 ERAD misfold sec Kar2p complex, no gene assigned.
- H2O[endoplasmic reticulum] + KLMA_30512_M9_misf_G1 [endoplasmic reticulum] => D-mannose [endoplasmic reticulum] + KLMA_30512_M9_misf_G2 [endoplasmic reticulum]. KLMA_30512_M9_ER demanosylation_s_ERAD3A_sec_Mns1p_complex, no gene assigned.
- H2O[endoplasmic reticulum] + KLMA_30512_M9_misf_G2 [endoplasmic reticulum] => D-mannose [endoplasmic reticulum] + KLMA_30512_M9_misf_G3 [endoplasmic reticulum]. KLMA_30512_M9_ERNG_FL_NG_Htm1p_Pdi1P complex ER demanosylation, no gene assigned.
- 80 H2O[endoplasmic reticulum] + 80 ATP [endoplasmic reticulum] + KLMA_30512_M9_misf2 [endoplasmic reticulum] => 80 H+[endoplasmic reticulum] + 80 phosphate [endoplasmic reticulum] + 80 ADP [endoplasmic reticulum] + KLMA_30512_M9_misfolding_acc [endoplasmic reticulum]. KLMA 30512 M9 cycle accumulation sec acc kar2p complex, no gene assigned.
- H2O[endoplasmic reticulum] + KLMA_40137_G3M9 [endoplasmic reticulum] => D-glucose[endoplasmic reticulum] + KLMA_40137_G2M9 [endoplasmic reticulum]. KLMA_40137_ERNG_FLI_NG_Cwh41p_complex ER Glycan trimming I, no gene assigned.
- H2O[endoplasmic reticulum] + KLMA_40137_G2M9 [endoplasmic reticulum] => D-glucose[endoplasmic reticulum] + KLMA_40137_G1M9 [endoplasmic reticulum]. KLMA_40137_ERNG_FLII_NG_Rot2p_complex ER Glycan trimming II, no gene assigned.
- H2O[endoplasmic reticulum] + KLMA_40137_G1M9 [endoplasmic reticulum] => D-glucose[endoplasmic reticulum] + KLMA_40137_M9 [endoplasmic reticulum]. KLMA_40137_ERNG_FLIII_NG_Rot2p_complex ER Glycan trimming III, no gene assigned.
- H2O[endoplasmic reticulum] + KLMA_40137_M9 [endoplasmic reticulum] => D-mannose [endoplasmic reticulum] + KLMA_40137_M8 [endoplasmic reticulum]. KLMA_40137_ERNG_FLIV_NG_Mns1p_complex ER demanosylation I, no gene assigned.
- H2O[endoplasmic reticulum] + GTP [endoplasmic reticulum] + KLMA_40137_M8 [endoplasmic reticulum] => H+[endoplasmic reticulum] + GDP [endoplasmic reticulum] + phosphate [endoplasmic reticulum] + KLMA_40137_M8_COP_coated [endoplasmic reticulum]. KLMA_40137_M8_COPII_TransM_ERGL1B_sec_Sec12p_Sar1p_Sec23p_Sec24p_Bet1p_Bos1p_complex Pre budding complex forming for soluble proteins, no gene assigned.
- KLMA_40137_M8_COP_coated [endoplasmic reticulum] => KLMA 40137 M8 COP coated [cytoplasm]. KLMA_40137_M8_COPII_common_ERGLA_Sec12p_Sar1p_Sec23p_Sec24p_Erv29p COPII formation, no gene assigned.
- H2O [cytoplasm] + GTP [cytoplasm] + KLMA 40137 M8 COP coated [cytoplasm] => H+ [cytoplasm] + phosphate [cytoplasm] + GDP [cytoplasm] + KLMA 40137 M8[Golgi] [Golgi]. KLMA_40137_M8_COPII_common_ERGLA_Ypt1p_Uso1p_bug1p_Bet3p_Bet5p_Trs20p_Trs23p_Trs31p_Trs33p COPII fusion, no gene assigned.
- 15 H2O[endoplasmic reticulum] + 15 ATP [endoplasmic reticulum] + KLMA_40137_M9 [endoplasmic reticulum] => 15 H+[endoplasmic reticulum] + 15 phosphate [endoplasmic reticulum] + 15 ADP [endoplasmic reticulum] + KLMA_40137_M9_misf [endoplasmic reticulum]. KLMA 40137 M9 ERAD misfold sec Kar2p complex, no gene assigned.
- H2O[endoplasmic reticulum] + KLMA_40137_M9_misf_G1 [endoplasmic reticulum] => D-mannose [endoplasmic reticulum] + KLMA_40137_M9_misf_G2 [endoplasmic reticulum]. KLMA_40137_M9_ER demanosylation_s_ERAD3A_sec_Mns1p_complex, no gene assigned.
- H2O[endoplasmic reticulum] + KLMA_40137_M9_misf_G2 [endoplasmic reticulum] => D-mannose [endoplasmic reticulum] + KLMA_40137_M9_misf_G3 [endoplasmic reticulum]. KLMA_40137_M9_ERNG_FL_NG_Htm1p_Pdi1P complex ER demanosylation, no gene assigned.
- 150 H2O[endoplasmic reticulum] + 150 ATP [endoplasmic reticulum] + KLMA_40137_M9_misf2 [endoplasmic reticulum] => 150 H+[endoplasmic reticulum] + 150 phosphate [endoplasmic reticulum] + 150 ADP [endoplasmic reticulum] + KLMA_40137_M9_misfolding_acc [endoplasmic reticulum]. KLMA 40137 M9 cycle accumulation sec acc kar2p complex, no gene assigned.
- 4 H2O[endoplasmic reticulum] + 4 ATP [endoplasmic reticulum] + KLMA_40289 [endoplasmic reticulum] => 4 H+[endoplasmic reticulum] + 4 phosphate [endoplasmic reticulum] + 4 ADP [endoplasmic reticulum] + KLMA_40289_misf [endoplasmic reticulum]. KLMA 40289 ERAD misfold sec Kar2p complex, no gene assigned.
- 40 H2O[endoplasmic reticulum] + 40 ATP [endoplasmic reticulum] + KLMA_40289_misf2 [endoplasmic reticulum] => 40 H+[endoplasmic reticulum] + 40 phosphate [endoplasmic reticulum] + 40 ADP [endoplasmic reticulum] + KLMA_40289_misfolding_acc [endoplasmic reticulum]. KLMA 40289 cycle accumulation sec acc kar2p complex, no gene assigned.
- H2O[endoplasmic reticulum] + GTP [endoplasmic reticulum] + KLMA_40289 [endoplasmic reticulum] => H+[endoplasmic reticulum] + GDP [endoplasmic reticulum] + phosphate [endoplasmic reticulum] + KLMA_40289_COP_coated [endoplasmic reticulum]. KLMA_40289_s_COPII_normal_ERGL1A_sec_Sec12p_Sar1p_Sec23p_Sec24p_Erv29p_Bet1p_Bos1p_complex Pre budding complex forming for soluble proteins, no gene assigned.
- KLMA_40289_COP_coated [endoplasmic reticulum] => KLMA 40289 COP coated [cytoplasm]. KLMA_40289_COPII_common_ERGLA_Sec12p_Sar1p_Sec23p_Sec24p_Erv29p COPII formation, no gene assigned.
- H2O [cytoplasm] + GTP [cytoplasm] + KLMA 40289 COP coated [cytoplasm] => H+ [cytoplasm] + phosphate [cytoplasm] + GDP [cytoplasm] + KLMA_40289[Golgi] [Golgi]. KLMA_40289_COPII_common_ERGLA_Ypt1p_Uso1p_bug1p_Bet3p_Bet5p_Trs20p_Trs23p_Trs31p_Trs33p COPII fusion, no gene assigned.
- 4 H2O[endoplasmic reticulum] + 4 ATP [endoplasmic reticulum] + KLMA_40448 [endoplasmic reticulum] => 4 H+[endoplasmic reticulum] + 4 phosphate [endoplasmic reticulum] + 4 ADP [endoplasmic reticulum] + KLMA_40448_misf [endoplasmic reticulum]. KLMA 40448 ERAD misfold sec Kar2p complex, no gene assigned.
- 40 H2O[endoplasmic reticulum] + 40 ATP [endoplasmic reticulum] + KLMA_40448_misf2 [endoplasmic reticulum] => 40 H+[endoplasmic reticulum] + 40 phosphate [endoplasmic reticulum] + 40 ADP [endoplasmic reticulum] + KLMA_40448_misfolding_acc [endoplasmic reticulum]. KLMA 40448 cycle accumulation sec acc kar2p complex, no gene assigned.
- H2O[endoplasmic reticulum] + GTP [endoplasmic reticulum] + KLMA_40448 [endoplasmic reticulum] => H+[endoplasmic reticulum] + GDP [endoplasmic reticulum] + phosphate [endoplasmic reticulum] + KLMA_40448_COP_coated [endoplasmic reticulum]. KLMA_40448_s_COPII_normal_ERGL1A_sec_Sec12p_Sar1p_Sec23p_Sec24p_Erv29p_Bet1p_Bos1p_complex Pre budding complex forming for soluble proteins, no gene assigned.
- KLMA_40448_COP_coated [endoplasmic reticulum] => KLMA 40448 COP coated [cytoplasm]. KLMA_40448_COPII_common_ERGLA_Sec12p_Sar1p_Sec23p_Sec24p_Erv29p COPII formation, no gene assigned.